BiGGr 562_51573: genome-scale metabolic model of Escherichia coli (genome 562.51573)
A strain model in the BiGGr repository.

The model has 2711 reactions, 1877 metabolites and 1432 genes. Metabolites by compartment: cytosol 1071, periplasm 465, extracellular space 341.
The model file names no subsystems; reactions are grouped by the subsystem or pathway that their identifiers have in BiGG, VMH, KEGG or MetaCyc, so a group may be only a fragment of its pathway.

Subsystems (reactions, genes):
- Reactions with no subsystem: 561, 228
- Exchange and demand reactions: 337, 0
- Transport, Inner Membrane: 301, 264
- Transport, Outer Membrane Porin: 268, 8
- Alternate Carbon Metabolism: 208, 203
- Cofactor and Prosthetic Group Biosynthesis: 144, 130
- Transport: 131, 101
- Nucleotide Salvage Pathway: 128, 81
- Inorganic Ion Transport and Metabolism: 68, 70
- Cell Envelope Biosynthesis: 54, 37
- Oxidative Phosphorylation: 49, 92
- Glycerophospholipid metabolism: 39, 11
- Transport, Outer Membrane: 39, 17
- Arginine and proline metabolism: 38, 39
- Membrane Lipid Metabolism: 29, 10
- Purine and Pyrimidine Biosynthesis: 26, 21
- Tyrosine, Tryptophan, and Phenylalanine Metabolism: 24, 24
- Lipopolysaccharide Biosynthesis / Recycling: 22, 23
- Threonine and Lysine Metabolism: 19, 25
- Glycolysis / Gluconeogenesis: 18, 30
- Glycine and Serine Metabolism: 18, 20
- Valine, leucine, and isoleucine metabolism: 16, 16
- Nitrogen metabolism: 14, 11
- Methionine Metabolism: 14, 10
- Citric Acid Cycle: 12, 21
- Cysteine Metabolism: 12, 20
- Pentose phosphate pathway: 12, 14
- Nucleotide Metabolism: 9, 9
- Pyruvate metabolism: 9, 27
- Methylglyoxal Metabolism: 9, 10
- Alanine and Aspartate Metabolism: 8, 12
- Histidine metabolism: 8, 9
- Metabolite Repair: 8, 2
- Anaplerotic Reactions: 7, 9
- Folate Metabolism: 7, 8
- Cofactor and Prosthetic Group Metabolism: 5, 7
- Glyoxylate Metabolism: 5, 5
- Murein Recycling: 5, 5
- Glutamate metabolism: 4, 6
- Purine metabolism: 3, 2
- Amino Acid Metabolism: 2, 2
- Carbohydrates and related molecules: 2, 3
- Alternate Carbon: 2, 2
- Inorganic polyphosphates metabolism: 1, 3
- Vitamins & Cofactor Biosynthesis: 1, 1
- Nicotinate and nicotinamide metabolism: 1, 2
- Cell Wall/Membrane/Envelope Metabolism: 1, 1
- Folate biosynthesis: 1, 1
- Nucleotides and nucleic acids: 1, 0
- Carbohydrate Metabolism: 1, 1
- Pyrimidine metabolism: 1, 2
- Glycine, serine and threonine metabolism: 1, 1
- Alternate Carbon and Nitrogen source, Amines and Polyamines Metabolism: 1, 1
- Galactose metabolism: 1, 1
- Amino acids and related molecules: 1, 1
- ROS Detoxification: 1, 2
- Other Amino Acid Metabolism: 1, 1
- Biomass and maintenance functions: 1, 0
- Benzoate degradation: 1, 1
- Glutathione metabolism: 1, 1

Biomass reaction Biomass reaction: 0.000223 (6R)-10-formyltetrahydrofolate(2-) [cytosol] + 2.6e-05 di-mu-sulfido-diiron(2+) [cytosol] + 0.000223 3-(all-trans-octaprenyl)benzene-1,2-diol [cytosol] + 0.00026 tetra-mu3-sulfido-tetrairon(2+) [cytosol] + 0.513689 L-alanine [cytosol] + 0.000223 (S)-S-adenosyl-L-methionine [cytosol] + 0.295792 L-argininium(1+) [cytosol] + 0.241055 L-asparagine [cytosol] + 0.241055 L-aspartate(1-) [cytosol] + 75.5522 ATP(4-) [cytosol] + 2e-06 biotinate [cytosol] + 0.005205 calcium(2+) [cytosol] + 0.005205 chloride [cytosol] + 0.000576 coenzyme A(4-) [cytosol] + 2.5e-05 cobalt(2+) [cytosol] + 0.133508 CTP(4-) [cytosol] + 0.000709 copper(2+) [cytosol] + 0.09158 L-cysteine zwitterion [cytosol] + 0.026166 dATP(4-) [cytosol] + 0.027017 dCTP(4-) [cytosol] + 0.027017 dGTP(4-) [cytosol] + 0.026166 dTTP(4-) [cytosol] + 0.000223 Flavin adenine dinucleotide oxidized [cytosol] + 0.006715 iron(2+) [cytosol] + 0.007808 iron(3+) [cytosol] + 0.26316 L-glutamine [cytosol] + 0.26316 L-glutamate(1-) [cytosol] + 0.612638 glycine [cytosol] + 0.215096 GTP(4-) [cytosol] + 70.0288 water [cytosol] + 0.094738 L-histidine zwitterion [cytosol] + 0.290529 L-isoleucine zwitterion [cytosol] + 0.195193 potassium(1+) [cytosol] + 0.019456 (KDO)2-lipid IVA(6-) [extracellular space] + 0.450531 L-leucine zwitterion [cytosol] + 0.343161 L-lysinium(1+) [cytosol] + 0.153686 L-methionine [cytosol] + 0.008675 magnesium(2+) [cytosol] + 0.000223 (6R)-5,10-methylenetetrahydrofolate(2-) [cytosol] + 0.000691 manganese(2+) [cytosol] + 7e-06 molybdate [cytosol] + 0.013894 Two disacharide linked murein units, pentapeptide crosslinked tetrapeptide (A2pm->D-ala) (middle of chain) [periplasm] + 0.001831 NAD(1-) [cytosol] + 0.000447 NADP(3-) [cytosol] + 0.013013 ammonium [cytosol] + 0.000323 nickel(2+) [cytosol] + 0.063814 1,2-dihexadecanoyl-sn-glycero-3-phosphoethanolamine zwitterion [periplasm] + 0.075214 Phosphatidylethanolamine (dihexadec-9enoyl, n-C16:1) [periplasm] + 0.185265 L-phenylalanine zwitterion [cytosol] + 0.000223 ferroheme b(2-) [cytosol] + 0.221055 L-proline [cytosol] + 0.000223 pyridoxal 5'-phosphate(2-) [cytosol] + 0.000223 riboflavin [cytosol] + 0.215792 L-serine [cytosol] + 0.000223 siroheme(8-) [cytosol] + 0.004338 sulfate [cytosol] + 9.8e-05 succinyl-CoA(5-) [cytosol] + 0.000223 (6S)-5,6,7,8-tetrahydrofolate(2-) [cytosol] + 0.000223 thiamine(1+) diphosphate(3-) [cytosol] + 0.253687 L-threonine zwitterion [cytosol] + 0.056843 L-tryptophan zwitterion [cytosol] + 0.137896 L-tyrosine [cytosol] + 5.5e-05 ditrans,polycis-undecaprenyl diphosphate(3-) [cytosol] + 0.144104 UTP(4-) [cytosol] + 0.423162 L-valine zwitterion [cytosol] + 0.000341 zinc(2+) [cytosol] => 75.3772 ADP(3-) [cytosol] + 75.3772 hydron [cytosol] + 75.3732 hydrogenphosphate [cytosol] + 0.773903 diphosphate(3-) [cytosol]

Biomass reaction Biomass reaction: 0.000223 (6R)-10-formyltetrahydrofolate(2-) [cytosol] + 0.000223 2-demethylmenaquinol-8 [cytosol] + 2.5e-05 di-mu-sulfido-diiron(2+) [cytosol] + 0.000248 tetra-mu3-sulfido-tetrairon(2+) [cytosol] + 0.000223 5-Methyltetrahydrofolate [cytosol] + 0.000279 acetyl-CoA(4-) [cytosol] + 0.000223 cobamamide [cytosol] + 0.499149 L-alanine [cytosol] + 0.000223 (S)-S-adenosyl-L-methionine [cytosol] + 0.28742 L-argininium(1+) [cytosol] + 0.234232 L-asparagine [cytosol] + 0.234232 L-aspartate(1-) [cytosol] + 75.5522 ATP(4-) [cytosol] + 2e-06 biotinate [cytosol] + 0.004952 calcium(2+) [cytosol] + 0.000223 chorismate(2-) [cytosol] + 0.004952 chloride [cytosol] + 0.002944 Cardiolipin (tetrahexadecanoyl, n-C16:0) [periplasm] + 0.00229 Cardiolipin (tetrahexadec-9-enoyl, n-C16:1) [periplasm] + 0.00118 Cardiolipin (tetraoctadec-11-enoyl, n-C18:1) [periplasm] + 0.000168 coenzyme A(4-) [cytosol] + 2.4e-05 cobalt(2+) [cytosol] + 0.008151 Core oligosaccharide lipid A [extracellular space] + 0.129799 CTP(4-) [cytosol] + 0.000674 copper(2+) [cytosol] + 0.088988 L-cysteine zwitterion [cytosol] + 0.024805 dATP(4-) [cytosol] + 0.025612 dCTP(4-) [cytosol] + 0.025612 dGTP(4-) [cytosol] + 0.024805 dTTP(4-) [cytosol] + 0.000223 enterobactin [cytosol] + 0.000223 Flavin adenine dinucleotide oxidized [cytosol] + 0.006388 iron(2+) [cytosol] + 0.007428 iron(3+) [cytosol] + 0.255712 L-glutamine [cytosol] + 0.255712 L-glutamate(1-) [cytosol] + 0.595297 glycine [cytosol] + 0.154187 Glycogen [cytosol] + 0.000223 glutathionate(1-) [cytosol] + 0.209121 GTP(4-) [cytosol] + 70.0288 water [cytosol] + 0.000223 ferroheme o(2-) [cytosol] + 0.092056 L-histidine zwitterion [cytosol] + 0.282306 L-isoleucine zwitterion [cytosol] + 0.18569 potassium(1+) [cytosol] + 0.437778 L-leucine zwitterion [cytosol] + 3e-06 Lipoate (protein bound) [cytosol] + 0.333448 L-lysinium(1+) [cytosol] + 3.1e-05 malonyl-CoA(5-) [cytosol] + 0.149336 L-methionine [cytosol] + 0.008253 magnesium(2+) [cytosol] + 0.000223 (6R)-5,10-methylenetetrahydrofolate(2-) [cytosol] + 0.000658 manganese(2+) [cytosol] + 7e-06 molybdate [cytosol] + 7e-06 Molybdopterin cytosine dinucleotide [cytosol] + 7e-06 Molybdopterin guanine dinucleotide [cytosol] + 0.000223 menaquinol-8 [cytosol] + 0.001345 Two linked disacharide tripeptide murein units (uncrosslinked, middle of chain) [periplasm] + 0.000605 Two disacharide linked murein units, tripeptide crosslinked tetrapeptide (A2pm->D-ala) (middle of chain) [periplasm] + 0.005381 Two linked disacharide tetrapeptide murein units (uncrosslinked, middle of chain) [periplasm] + 0.005448 Two disacharide linked murein units, tetrapeptide corsslinked tetrapeptide (A2pm->D-ala) (middle of chain) [periplasm] + 0.000673 Three disacharide linked murein units (tetrapeptide crosslinked tetrapeptide (A2pm->D-ala) & tetrapeptide corsslinked tetrapeptide (A2pm->D-ala)) (middle of chain) [periplasm] + 0.001787 NAD(1-) [cytosol] + 4.5e-05 NADH(2-) [cytosol] + 0.000112 NADP(3-) [cytosol] + 0.000335 NADPH(4-) [cytosol] + 0.012379 ammonium [cytosol] + 0.000307 nickel(2+) [cytosol] + 0.044164 1,2-dihexadecanoyl-sn-glycero-3-phosphoethanolamine zwitterion [periplasm] + 0.03435 Phosphatidylethanolamine (dihexadec-9enoyl, n-C16:1) [periplasm] + 0.017704 Phosphatidylethanolamine (dioctadec-11-enoyl, n-C18:1) [periplasm] + 0.010599 Phosphatidylglycerol (dihexadecanoyl, n-C16:0) [periplasm] + 0.008244 Phosphatidylglycerol (dihexadec-9-enoyl, n-C16:1) [periplasm] + 0.004249 Phosphatidylglycerol (dioctadec-11-enoyl, n-C18:1) [periplasm] + 0.180021 L-phenylalanine zwitterion [cytosol] + 0.000223 ferroheme b(2-) [cytosol] + 0.214798 L-proline [cytosol] + 0.03327 1,4-butanediammonium [cytosol] + 0.000223 pyridoxal 5'-phosphate(2-) [cytosol] + 0.000223 ubiquinol-8 [cytosol] + 0.000223 riboflavin [cytosol] + 0.209684 L-serine [cytosol] + 0.000223 siroheme(8-) [cytosol] + 0.004126 sulfate [cytosol] + 0.006744 spermidine(3+) [cytosol] + 9.8e-05 succinyl-CoA(5-) [cytosol] + 0.000223 (6S)-5,6,7,8-tetrahydrofolate(2-) [cytosol] + 0.000223 thiamine(1+) diphosphate(3-) [cytosol] + 0.246506 L-threonine zwitterion [cytosol] + 0.055234 L-tryptophan zwitterion [cytosol] + 0.133993 L-tyrosine [cytosol] + 5.5e-05 ditrans,polycis-undecaprenyl diphosphate(3-) [cytosol] + 0.140101 UTP(4-) [cytosol] + 0.411184 L-valine zwitterion [cytosol] + 0.000324 zinc(2+) [cytosol] => 75.3772 ADP(3-) [cytosol] + 75.3772 hydron [cytosol] + 75.3732 hydrogenphosphate [cytosol] + 0.749831 diphosphate(3-) [cytosol]